Escherichia coli str. K-12 substr. MG1655 merged with RP_model_1_1 (brsynth/rptools): metacyc:L-isoleucine biosynthesis II
Organism: Escherichia coli K-12
3 reactions and 6 genes.
The model file names no subsystems; reactions are grouped by the subsystem or pathway that their identifiers have in BiGG, VMH, KEGG or MetaCyc, so a group may be only a fragment of its pathway.

reaction | equation | compartment | EC | gene rule | PMID
R38D3B430 | (2R,3R)-2,3-dihydroxy-3-methylpentanoate => H2O + (S)-3-methyl-2-oxopentanoate | cytoplasm | 4.2.1.9 | ILVD_ECOLI | -
R910B980C | 2-oxoglutarate + L-isoleucine <=> (S)-3-methyl-2-oxopentanoate + L-glutamate | cytoplasm | 2.6.1.42 | ILVE_ECOLI | -
R66AD227F | H(+) + 2-oxobutanoate + pyruvate => (S)-2-hydroxy-2-ethyl-3-oxobutanoate + CO2 | cytoplasm | 2.2.1.6 | (ILVB_ECOLI and ILVN_ECOLI) or (ILVH_ECOLI and ILVI_ECOLI) | -

Genes: ILVD_ECOLI, ILVB_ECOLI, ILVN_ECOLI, ILVH_ECOLI, ILVI_ECOLI, ILVE_ECOLI